Selenoamino acid metabolism in an organism or community that the file does not name
Subsystem of SRR9220267.asm1 (Gibbons-Lab/2021_microbiome_course_data), a genome-scale metabolic model of an organism or community that the file does not name. It holds 4 reactions and 6 genes.
The model file names no subsystems; reactions are grouped by the subsystem or pathway that their identifiers have in BiGG, VMH, KEGG or MetaCyc, so a group may be only a fragment of its pathway.

reaction | equation | compartment | EC | gene rule | PMID
SELADT: Selenate adenylyltransferase | ATP + H+ + Selenate => Adenylylselenate + Diphosphate | cytosol | 2.7.7.4 | k141_69_96 or (k141_69_97 and k141_69_98) | -
ADSELK: Adenylyl-selenate kinase | Adenylylselenate + ATP => 3'-Phosphoadenylylselenate + ADP + H+ | cytosol | 2.7.1.25 | k141_69_96 or (k141_69_97 and k141_69_98) | -
ACSERL: O3-Acetyl-L-serine acetate-lyase (adding hydrogen sulfide), cytosol | O-Acetyl-L-serine + Selenide => Acetate + Selenocysteine | cytosol | 2.5.1.47 | k141_294_12 or k141_294_18 | -
SELCYSLY3: Selenocysteine lyase (nadph) | Nicotinamide adenine dinucleotide phosphate - reduced + Selenocysteine => L-Alanine + Nicotinamide adenine dinucleotide phosphate + Selenide | cytosol | - | k141_253_16 | -

Genes: k141_294_12, k141_294_18, k141_69_96, k141_69_97, k141_69_98, k141_253_16